Phenylalanine metabolism in Streptococcus pneumoniae GA47033
Subsystem of AGORA2 Streptococcus pneumoniae GA47033, a genome-scale metabolic model of Streptococcus pneumoniae GA47033, version 2.01. It holds 11 reactions and 12 genes.

- D-Erythrose 4-phosphate + H2O + Phosphoenolpyruvate -> 2-Dehydro-3-deoxy-D-arabino-heptonate 7-phosphate + phosphate in the cytosol. 3-deoxy-D-arabino-heptulosonate 7-phosphate synthetase (EC 4.1.2.15), encoded by unknown gene and (SPAR87_RS08795 or SPAR87_RS08800) and unknown gene.
- 2-Dehydro-3-deoxy-D-arabino-heptonate 7-phosphate -> 3-Dehydroquinate + phosphate in the cytosol. 3-dehydroquinate synthase (EC 4.2.3.4), encoded by SPAR87_RS07340.
- 3-Dehydroquinate -> 3-Dehydroshikimate + H2O in the cytosol. 3-dehydroquinate dehydratase, irreversible (EC 4.2.1.10), encoded by SPAR87_RS07350.
- 3-Dehydroshikimate + H+ + NADPH <-> NADP+ + Shikimate in the cytosol. shikimate dehydrogenase (EC 1.1.1.25), encoded by SPAR87_RS07345.
- ATP + Shikimate -> ADP + H+ + Shikimate 5-phosphate in the cytosol. shikimate kinase (EC 2.7.1.71), encoded by 760828.3.816_1.peg.
- Phosphoenolpyruvate + Shikimate 5-phosphate <-> 5-O-(1-Carboxyvinyl)-3-phosphoshikimate + phosphate in the cytosol. 3-phosphoshikimate 1-carboxyvinyltransferase (EC 2.5.1.19), encoded by 760828.3.817.peg.
- 5-O-(1-Carboxyvinyl)-3-phosphoshikimate -> chorismate + phosphate in the cytosol. chorismate synthase (EC 4.2.3.5), encoded by 760828.3.820_9.peg.
- chorismate -> Prephenate in the cytosol. chorismate mutase (EC 5.4.99.5), encoded by 760828.3.761_10.peg.
- L-Arogenate + Oxaloacetate <-> L-aspartate + Prephenate in the cytosol. L-arogenate:2-oxoglutarate aminotransferase (EC 2.6.1.57), encoded by 760828.3.21_18.peg or 760828.3.988_21.peg.
- H+ + Prephenate -> CO2 + H2O + keto-phenylpyruvate in the cytosol. prephenate dehydratase (EC 4.2.1.51), encoded by 760828.3.815_13.peg.
- 2-Oxoglutarate + L-phenylalanine <-> L-glutamate + keto-phenylpyruvate in the cytosol. Phenylalanine Transaminase (EC 2.6.1.1, 2.6.1.42, 2.6.1.5, 2.6.1.57, 2.6.1.58, 2.6.1.9), encoded by 760828.3.21_18.peg or 760828.3.988_21.peg.

Genes: 760828.3.761_10.peg, 760828.3.820_9.peg, SPAR87_RS08795, SPAR87_RS08800, SPAR87_RS07340, SPAR87_RS07350, 760828.3.21_18.peg, 760828.3.988_21.peg, 760828.3.815_13.peg, 760828.3.817.peg, SPAR87_RS07345, 760828.3.816_1.peg